PC (cumbof/muODE): staphyloferrin A biosynthesis
Organism: an organism or community that the file does not name
5 reactions and 2 genes.

- L-Glutamine <-> D-Glutamine in the cytosol. glutamine racemase (EC 5.1.1.10, 5.1.1.1), encoded by CP102288_1_173 or CP102288_1_2708.
- L-Serine <-> D-Serine in the cytosol. serine racemase (EC 5.1.1.10, 5.1.1.1), encoded by CP102288_1_173 or CP102288_1_2708.
- Ornithine <-> D-Ornithine in the cytosol. ornithine racemase (EC 5.1.1.10, 5.1.1.1), encoded by CP102288_1_173 or CP102288_1_2708.
- L-Cysteine <-> D-Cysteine in the cytosol. 2-Amino-3-mercaptopropionic acid racemase (EC 5.1.1.10, 5.1.1.1), encoded by CP102288_1_173 or CP102288_1_2708.
- L-Amino acid <-> D-Amino acid in the cytosol. amino-acid racemase (EC 5.1.1.10, 5.1.1.1), encoded by CP102288_1_173 or CP102288_1_2708.